Valine, leucine, and isoleucine metabolism in Enterococcus saccharolyticus DSM8903
Subsystem of AGORA2 Enterococcus saccharolyticus DSM8903, a genome-scale metabolic model of Enterococcus saccharolyticus DSM8903, version 2.01. It holds 22 reactions and 12 genes.

reaction | equation | compartment | EC | gene rule | PMID
(R)-2,3-Dihydroxy-3-methylpentanoate:NADP+ oxidoreductase | (R)-2,3-Dihydroxy-3-methylpentanoate + Nicotinamide adenine dinucleotide phosphate <=> (R)-3-Hydroxy-3-methyl-2-oxopentanoate + proton + Nicotinamide adenine dinucleotide phosphate - reduced | cytosol | 1.1.1.86 | g.1031.peg.172 or g.1031.peg.172 | -
(S)-2-Aceto-2-hydroxybutanoate isomerase | (S)-2-Aceto-2-hydroxybutanoate <=> (R)-3-Hydroxy-3-methyl-2-oxopentanoate | cytosol | 1.1.1.86, 5.4.99.3 | g.1031.peg.172 or g.1031.peg.172 | -
dihydroxy-acid dehydratase (2,3-dihydroxy-3-methylbutanoate) | (R)-2,3-Dihydroxy-3-methylbutanoate => 3-methyl-2-oxobutanoate + Water | cytosol | 4.2.1.9 | g.1031.peg.2658 | -
3-methyl-2-oxobutanoate synthase | 3-Carboxy-3-hydroxy-4-methylpentanoate + Coenzyme A + proton <=> 3-methyl-2-oxobutanoate + Acetyl-CoA + Water | cytosol | 2.3.3.13, 4.1.3.12 | g.1031.peg.800 | -
Valine Transaminase | 2-Oxoglutarate + L-valine <=> 3-methyl-2-oxobutanoate + L-glutamate | cytosol | 2.6.1.42, 2.6.1.6 | g.1031.peg.2055 | -
Isoleucine Transaminase | 2-Oxoglutarate + L-isoleucine <=> 3-methyl-2-oxopentanoate + L-glutamate | cytosol | 2.6.1.42 | g.1031.peg.2055 | -
2-oxoisovalerate dehydrogenase (acylating; 3-methyl-2-oxopentanoate) | 3-methyl-2-oxopentanoate + Coenzyme A + Nicotinamide adenine dinucleotide => 2-methylbutanoyl-CoA(4-) + Carbon dioxide + Nicotinamide adenine dinucleotide - reduced | cytosol | 1.2.1.25 | - | -
(S)-2-methylbutanoyl-CoA:oxygen 2,3-oxidoreductase | 2 2-methylbutanoyl-CoA(4-) + O2 => 2 2-methylcrotonoyl-CoA(4-) + 2 Water | cytosol | 1.3.8.1 | g.1031.peg.1967 | -
Leucine Transaminase | 2-Oxoglutarate + L-leucine <=> 4-methyl-2-oxopentanoate + L-glutamate | cytosol | 2.6.1.42, 2.6.1.6, 2.6.1.67 | g.1031.peg.2055 | -
2-oxoisovalerate dehydrogenase (acylating; 4-methyl-2-oxopentaoate) | 4-methyl-2-oxopentanoate + Coenzyme A + Nicotinamide adenine dinucleotide <=> Carbon dioxide + Isovaleryl-CoA + Nicotinamide adenine dinucleotide - reduced | cytosol | 1.2.1.25 | - | -
Dihydroxy-acid dehydratase (2,3-dihydroxy-3-methylpentanoate) | (R)-2,3-Dihydroxy-3-methylpentanoate => 3-methyl-2-oxopentanoate + Water | cytosol | 4.2.1.9 | g.1031.peg.2658 | -
3-isopropylmalate dehydrogenase (EC 1.1.1.85) | 3-Carboxy-2-hydroxy-4-methylpentanoate + Nicotinamide adenine dinucleotide <=> 3-Carboxy-4-methyl-2-oxopentanoate + proton + Nicotinamide adenine dinucleotide - reduced | cytosol | 1.1.1.85 | g.1031.peg.494 or g.1031.peg.494 | -
2-Oxo-4-methyl-3-carboxypentanoate decarboxylation | 3-Carboxy-4-methyl-2-oxopentanoate + proton => 4-methyl-2-oxopentanoate + Carbon dioxide | cytosol | 1.1.1.85 | g.1031.peg.494 | -
3-isopropylmalate dehydratase | 3-Carboxy-2-hydroxy-4-methylpentanoate <=> 2-Isopropylmaleate + Water | cytosol | 4.2.1.33 | g.1031.peg.83 or g.1031.peg.688 or (g.1031.peg.83 and g.1031.peg.688) | -
2-isopropylmalate hydratase | 2-Isopropylmaleate + Water <=> 3-Carboxy-3-hydroxy-4-methylpentanoate | cytosol | 4.2.1.33 | g.1031.peg.83 or g.1031.peg.688 or (g.1031.peg.83 and g.1031.peg.688) | -
ketol-acid reductoisomerase (2,3-dihydroxy-3-methylbutanoate) | (R)-2,3-Dihydroxy-3-methylbutanoate + Nicotinamide adenine dinucleotide phosphate <=> (S)-2-Acetolactate + proton + Nicotinamide adenine dinucleotide phosphate - reduced | cytosol | 1.1.1.86 | g.1031.peg.172 or g.1031.peg.172 | -
2-Acetolactate pyruvate-lyase (carboxylating) | (S)-2-Acetolactate + Thiamine diphosphate <=> Hydroxy ethyl Thiamin diphosphate + Pyruvate | cytosol | 2.2.1.6 | g.1031.peg.1 and (g.1031.peg.369 or g.1031.peg.2308) | -
(S)-2-Aceto-2-hydroxybutanoate pyruvate-lyase (carboxylating) | 2-Oxobutanoate + Hydroxy ethyl Thiamin diphosphate <=> (S)-2-Aceto-2-hydroxybutanoate + Thiamine diphosphate | cytosol | 2.2.1.6 | g.1031.peg.1 and (g.1031.peg.2308 or g.1031.peg.369) | -
pyruvatethiamin diphosphate acetaldehydetransferase | proton + Pyruvate + Thiamine diphosphate => Carbon dioxide + Hydroxy ethyl Thiamin diphosphate | cytosol | 2.2.1.6 | (g.1031.peg.2308 or g.1031.peg.369) and g.1031.peg.1 | -
(S)-2-Acetolactate isomerase | (S)-2-Acetolactate <=> 2-Oxo-3-hydroxyisovalerate | cytosol | 5.4.99.3, 1.1.1.86 | g.1031.peg.172 | -
ketol-acid reductoisomerase (2,3-dihydroxy-3-methylbutanoate) | (R)-2,3-Dihydroxy-3-methylbutanoate + Nicotinamide adenine dinucleotide phosphate <=> 2-Oxo-3-hydroxyisovalerate + proton + Nicotinamide adenine dinucleotide phosphate - reduced | cytosol | 1.1.1.86 | g.1031.peg.172 or g.1031.peg.172 | -
Methylmalonyl Coenzyme A Decarboxylase | proton + (S)-methylmalonyl-CoA(5-) => Carbon dioxide + Propanoyl-CoA | cytosol | 4.1.1.9 | g.1031.peg.1480 | -

Genes: g.1031.peg.172, g.1031.peg.800, g.1031.peg.1, g.1031.peg.2308, g.1031.peg.369, g.1031.peg.1967, g.1031.peg.2658, g.1031.peg.2055, g.1031.peg.494, g.1031.peg.83, g.1031.peg.688, g.1031.peg.1480